Methionine Metabolism in Lactobacillus paracasei subsp paracasei JCM 8130
Subsystem of EMBL GEMs Lactobacillus paracasei subsp paracasei JCM 8130, a genome-scale metabolic model of Lactobacillus paracasei subsp paracasei JCM 8130. It holds 23 reactions and 10 genes.
The model file names no subsystems; reactions are grouped by the subsystem or pathway that their identifiers have in BiGG, VMH, KEGG or MetaCyc, so a group may be only a fragment of its pathway.

1. Homoserine O trans acetylase (HSERTA), EC 2.3.1.31
   Acetyl-CoA + L-Homoserine ⇌ Coenzyme A + O Acetyl L homoserine  (cytosol)
   Genes: WP_003573694.1

2. O acetylhomoserine  thiol  lyase (AHSERL2), EC 2.5.1.49
   Hydrogen sulfide + O Acetyl L homoserine → Acetate + H+ + L-Homocysteine  (cytosol)
   Genes: WP_003662769.1

3. Adenosylhomocysteinase (AHCi), EC 3.3.1.1
   S-Adenosyl-L-homocysteine + H2O ⇌ Adenosine + L-Homocysteine  (cytosol)

4. Methionine synthase (METS), EC 2.1.1.13
   5-Methyltetrahydrofolate + L-Homocysteine → H+ + L-Methionine + 5,6,7,8-Tetrahydrofolate  (cytosol)
   Genes: WP_003662789.1

5. Methionine adenosyltransferase (METAT), EC 2.5.1.6
   ATP + H2O + L-Methionine → S-Adenosyl-L-methionine + Phosphate + Diphosphate  (cytosol)
   Genes: WP_003564111.1

6. Cytosine 5 methyltransferase (CYTOM), EC 2.1.1.37
   S-Adenosyl-L-methionine + Cytosine ⇌ S-Adenosyl-L-homocysteine + H+ + 5-Methylcytosine  (cytosol)

7. S-adenosylhomocysteine nucleosidase (AHCYSNS), EC 3.2.2.9
   S-Adenosyl-L-homocysteine + H2O → Adenine + S-Ribosyl-L-homocysteine  (cytosol)
   Genes: WP_003570151.1

8. S-ribosylhomocysteine cleavage enzyme (RHCCE), EC 4.4.1.21
   S-Ribosyl-L-homocysteine → 4,5-dihydroxy-2,3-pentanedione + L-Homocysteine  (cytosol)
   Genes: WP_003563944.1

9. 4,5-dihydroxy-2,3-pentanedione cyclization (spontaneous) (DHPTDCs2)
   4,5-dihydroxy-2,3-pentanedione → (2R,4S)-2-methyl-2,4-dihydroxydihydrofuran-3-one  (cytosol)
   Genes: none (spontaneous)

10. (2R,4S)-2-methyl-2,3,3,4-tetrahydroxytetrahydrofuran synthesis (spontaneous) (MTHTHFSs)
   H2O + (2R,4S)-2-methyl-2,4-dihydroxydihydrofuran-3-one → (2R,4S)-2-methyl-2,3,3,4-tetrahydroxytetrahydrofuran  (cytosol)
   Genes: none (spontaneous)

11. METS (METS_1), EC 2.1.1.13
   5-Methyltetrahydrofolate + L-Homocysteine → L-Methionine + 5,6,7,8-Tetrahydrofolate  (cytosol)
   Genes: WP_003662789.1

12. Methionine g lyase (METGL), EC 4.4.1.11
   H2O + L-Methionine → 2-Oxobutanoate + Ammonium + Methanethiol  (cytosol)
   Genes: WP_003579504.1

13. Methionine oxidation (spontaneous) (METOX1s)
   Hydrogen peroxide + L-Methionine → H2O + L-Methionine Sulfoxide  (cytosol)
   Genes: none (spontaneous)

14. L-methionine-S-oxide reductase (METSOXR1), EC 1.8.4.14
   L-Methionine Sulfoxide + Reduced thioredoxin → H2O + L-Methionine + Oxidized thioredoxin  (cytosol)
   Genes: WP_003598806.1

15. Methionine oxidation 2 (spontaneous) (METOX2s)
   Hydrogen peroxide + L-Methionine → H2O + L-methionine-R-sulfoxide  (cytosol)
   Genes: none (spontaneous)

16. L-methionine-R-sulfoxide reductase (METSOXR2), EC 1.8.4.14
   L-methionine-R-sulfoxide + Reduced thioredoxin → H2O + L-Methionine + Oxidized thioredoxin  (cytosol)
   Genes: WP_003598806.1

17. Metb1 (METB1), EC 2.5.1.48
   L-Cysteine + O Acetyl L homoserine → Acetate + L-Cystathionine + H+  (cytosol)
   Genes: WP_003662769.1

18. Cystathionine g lyase (CYSTGL), EC 4.4.1.1
   L-Cystathionine + H2O → 2-Oxobutanoate + L-Cysteine + Ammonium  (cytosol)
   Genes: WP_003662769.1

19. O-succinylhomoserine lyase (L-cysteine) (SHSL1), EC 2.5.1.48
   L-Cysteine + O-Succinyl-L-homoserine → L-Cystathionine + H+ + Succinate  (cytosol)
   Genes: WP_003662769.1

20. Cystathionine b-lyase (CYSTL), EC 4.4.1.8
   L-Cystathionine + H2O → L-Homocysteine + Ammonium + Pyruvate  (cytosol)
   Genes: WP_003583932.1 or WP_003661484.1 or WP_003662769.1

21. Homoserine O-succinyltransferase (HSST), EC 2.3.1.46
   L-Homoserine + Succinyl-CoA → Coenzyme A + O-Succinyl-L-homoserine  (cytosol)
   Genes: WP_003573694.1

22. O-succinylhomoserine lyase (H2S) (SHSL2r), EC 2.5.1.48
   Hydrogen sulfide + O-Succinyl-L-homoserine → H+ + L-Homocysteine + Succinate  (cytosol)
   Genes: WP_003662769.1

23. O succinylhomoserine lyase  elimination   reversible (SHSL4r), EC 4.2.99.9
   H2O + O-Succinyl-L-homoserine → 2-Oxobutanoate + H+ + Ammonium + Succinate  (cytosol)
   Genes: WP_003662769.1